One subsystem of NL_bin_38_pep (JianfengLiu1/Biohydrogen_GEMs_iMeta), a genome-scale metabolic model of an organism or community that the file does not name: 29 reactions and 4 genes.
The model file names no subsystems; reactions are grouped by the subsystem or pathway that their identifiers have in BiGG, VMH, KEGG or MetaCyc, so a group may be only a fragment of its pathway.

1. Acetolactate synthase, EC 2.2.1.6
   (S)-2-Acetolactate + Thiamine diphosphate ⇌ Hydroxy ethyl Thiamin diphosphate + Pyruvate  (cytosol)

2. O3-Acetyl-L-serine acetate-lyase (adding hydrogen sulfide)
   O-Acetyl-L-serine + Reduced thioredoxin + Thiosulfate → Acetate + L-Cysteine + Sulfite + Oxidized thioredoxin + H+  (cytosol)
   Genes: NL_bin_38_GM000594

3. Gly-Cys aminopeptidase
   Gly-Cys + H2O ⇌ L-Cysteine + Glycine + H+  (cytosol)
   Genes: NL_bin_38_GM001646

4. Aminopeptidase
   Gly asn L + H2O ⇌ L-Asparagine + Glycine  (cytosol)
   Genes: NL_bin_38_GM001646

5. Aminopeptidase
   Gly asp L + H2O ⇌ L-Aspartate + Glycine  (cytosol)
   Genes: NL_bin_38_GM001646

6. Aminopeptidase
   Ala L asp L + H2O ⇌ L-Alanine + L-Aspartate  (cytosol)
   Genes: NL_bin_38_GM001646

7. Aminopeptidase
   Ala-Gln + H2O ⇌ L-Alanine + L-Glutamine  (cytosol)
   Genes: NL_bin_38_GM001646

8. Aminopeptidase
   H2O + H+ + Met L ala L C8H16N2O3S ⇌ L-Alanine + L-Methionine  (cytosol)
   Genes: NL_bin_38_GM001646

9. Aminopeptidase
   Ala-L-Thr-L + H2O ⇌ L-Alanine + L-Threonine  (cytosol)
   Genes: NL_bin_38_GM001646

10. Aminopeptidase
   L-alanylglycine + H2O ⇌ L-Alanine + Glycine  (cytosol)
   Genes: NL_bin_38_GM001646

11. Aminopeptidase
   Ala L glu L + H2O ⇌ L-Alanine + L-Glutamate  (cytosol)
   Genes: NL_bin_38_GM001646

12. Aminopeptidase
   Ala-Leu + H2O ⇌ L-Alanine + L-Leucine  (cytosol)
   Genes: NL_bin_38_GM001646

13. Aminopeptidase
   Ala-His + H2O ⇌ L-Alanine + L-Histidine  (cytosol)
   Genes: NL_bin_38_GM001646

14. Gly-Leu aminopeptidase
   Gly-Leu + H2O ⇌ Glycine + L-Leucine + H+  (cytosol)
   Genes: NL_bin_38_GM001646

15. Aminopeptidase
   Gly-Gln + H2O ⇌ L-Glutamine + Glycine  (cytosol)
   Genes: NL_bin_38_GM001646

16. Aminopeptidase
   Gly glu L + H2O ⇌ L-Glutamate + Glycine  (cytosol)
   Genes: NL_bin_38_GM001646

17. Ornithine transacetylase, EC 2.3.1.35
   N2-Acetyl-L-ornithine + L-Glutamate ⇌ N-Acetyl-L-glutamate + Ornithine  (cytosol)
   Genes: NL_bin_38_GM000667

18. Aminopeptidase
   Gly-Met + H2O ⇌ Glycine + L-Methionine  (cytosol)
   Genes: NL_bin_38_GM001646

19. Gly-Phe aminopeptidase
   Gly-Phe + H2O ⇌ Glycine + L-Phenylalanine + H+  (cytosol)
   Genes: NL_bin_38_GM001646

20. Gly-Try aminopeptidase
   Gly-Tyr + H2O ⇌ Glycine + L-Tyrosine + H+  (cytosol)
   Genes: NL_bin_38_GM001646

21. Phospho-threonine phosphatase
   H2O + L-Threonine O-3-phosphate ⇌ Phosphate + L-Threonine  (cytosol)

22. Aminopeptidase
   Gly pro L C7H12N2O3 + H2O → Glycine + H+ + L-Proline  (cytosol)
   Genes: NL_bin_38_GM001646

23. Aminopeptidase
   H2O + Proline-histidine-glutamine tripeptide → L-Glutamate + L-Histidine + L-Proline  (cytosol)
   Genes: NL_bin_38_GM001646

24. Aminopeptidase
   H2O + Lysine-glutamine-glycine tripeptide → L-Glutamate + Glycine + L-Lysine  (cytosol)
   Genes: NL_bin_38_GM001646

25. Aminopeptidase
   Glycine-glycine-glutamine tripeptide + H2O → L-Glutamine + 2 Glycine  (cytosol)
   Genes: NL_bin_38_GM001646

26. Aminopeptidase
   H2O + Serine-glutamine-glycine tripeptide → L-Glutamate + Glycine + L-Serine  (cytosol)
   Genes: NL_bin_38_GM001646

27. LL-diaminopimelate aminotransferase, EC 2.6.1.83
   LL-2,6-Diaminoheptanedioate + 2-Oxoglutarate → L-Glutamate + H2O + H+ + 2,3,4,5-Tetrahydrodipicolinate  (cytosol)
   Genes: NL_bin_38_GM000904

28. Isovaleryl coa phosphotransacetylation
   Isovaleryl-CoA + Phosphate → Coenzyme A + Isovaleryl phosphate  (cytosol)

29. Isovaleryl p acyl kinase
   ADP + Isovaleryl phosphate → 3 methylbutanoic acid + ATP  (cytosol)

Genes: NL_bin_38_GM000594, NL_bin_38_GM001646, NL_bin_38_GM000904, NL_bin_38_GM000667

Subsystem: Amino Acid Metabolism